One subsystem of GFM_TBepimetabat4163_SEED_model (celawson87/reverseEcology), a genome-scale metabolic model of an organism or community that the file does not name: 3 reactions and 2 genes.
The model file names no subsystems; reactions are grouped by the subsystem or pathway that their identifiers have in BiGG, VMH, KEGG or MetaCyc, so a group may be only a fragment of its pathway.

reaction | equation | compartment | EC | gene rule | PMID
Undecaprenyl-diphosphate phosphohydrolase | Bactoprenyl diphosphate + H2O => H+ + Phosphate + Undecaprenylphosphate | cytosol_0 | 3.6.1.27 | kb|g.236066.CDS.820 | -
UDPMurAc(oyl-L-Ala-D-gamma-Glu-L-Lys-D-Ala-D-Ala):undecaprenyl- | UDP-N-acetylmuramoyl-L-alanyl-D-glutamyl-6-carboxy-L-lysyl-D-alanyl- D-alanine + Undecaprenylphosphate <=> Undecaprenyl-diphospho-N-acetylmuramoyl-L-alanyl-D-glutamyl-meso-2-6-diaminopimeloyl-D-alanyl-D-alanine + UMP | cytosol_0 | 2.7.8.13 | kb|g.236066.CDS.731 | -
UDPMurAc(oyl-L-Ala-D-gamma-Glu-L-Lys-D-Ala-D-Ala):undecaprenyl- | UDPMurAc(oyl-L-Ala-D-gamma-Glu-L-Lys-D-Ala-D-Ala) + Undecaprenylphosphate <=> UMP + MurAc(oyl-L-Ala-D-gamma-Glu-L-Lys-D-Ala-D-Ala)-diphospho- undecaprenol | cytosol_0 | 2.7.8.13 | kb|g.236066.CDS.731 | -

Subsystem: Peptidoglycan biosynthesis